sMtb_sbml_2 (erolkavvas/iEK1011_materials): Spermidine biosynthesis
Organism: Mycobacterium tuberculosis H37Rv
3 reactions and 2 genes.

- L-Ornithine => CO2 + Putrescine in the cytoplasm. R00670 (EC 4.1.1.17), encoded by Rv2531c.
- Putrescine + S-Adenosylmethioninamine => H+ + 5-Mehylthioadenosine + Spermidine in the cytoplasm. R01920 (EC 2.5.1.16), encoded by speE.
- H+ + S-Adenosyl-L-methionine <=> CO2 + S-Adenosylmethioninamine in the cytoplasm. R00178, no gene assigned.